A KEGG organism pathway
Organism: Leclercia sp. LSNIH3 (Prokaryotes > Bacteria > Enterobacteria > Leclercia)
Projected from a reference pathway through KEGG orthologs, so not all of it need apply to this organism.

Reaction sequence 1:
Step 1: Ascorbate => L-Ascorbate 6-phosphate. Protein N(pi)-phospho-L-histidine + Ascorbate <=> Protein histidine + L-Ascorbate 6-phosphate (R07671, EC 2.7.1.194). Catalysed by ascorbate PTS system EIIA or EIIAB component: cmtB (C3F35_03510), C3F35_09650; ascorbate PTS system EIIB component: C3F35_03515, C3F35_09655; ascorbate PTS system EIIC component: C3F35_03520, C3F35_09660.
Step 2: L-Ascorbate 6-phosphate => 3-Dehydro-L-gulonate 6-phosphate. L-Ascorbate 6-phosphate + H2O <=> 3-Dehydro-L-gulonate 6-phosphate (R07677, EC 3.1.1.-). Catalysed by L-ascorbate 6-phosphate lactonase: C3F35_09665.
Step 3: 3-Dehydro-L-gulonate 6-phosphate => L-Xylulose 5-phosphate. 3-Dehydro-L-gulonate 6-phosphate + H+ <=> L-Xylulose 5-phosphate + CO2 (R07125, EC 4.1.1.85). Catalysed by 3-dehydro-L-gulonate-6-phosphate decarboxylase: ulaD (C3F35_09645).
Step 4: L-Xylulose 5-phosphate => L-Ribulose 5-phosphate. L-Ribulose 5-phosphate <=> L-Xylulose 5-phosphate (R03244, EC 5.1.3.22). Catalysed by L-ribulose-5-phosphate 3-epimerase: C3F35_09640.
Step 5: L-Ribulose 5-phosphate <=> D-Xylulose 5-phosphate (R05850, EC 5.1.3.4). Catalysed by L-ribulose-5-phosphate 4-epimerase: araD (C3F35_08180), araD (C3F35_09635).

Reaction sequence 2:
Step 1: UDP-glucose => UDP-glucuronate. UDP-glucose + H2O + 2 NAD+ <=> UDP-glucuronate + 2 NADH + 2 H+ (R00286, EC 1.1.1.22). Catalysed by UDPglucose 6-dehydrogenase: C3F35_08795, C3F35_19960.
Step 2: UDP-glucuronate <=> UDP-D-galacturonate (R01385, EC 5.1.3.6). Catalysed by UDP-glucuronate 4-epimerase: C3F35_19965.

Further reactions:
* D-Glucuronolactone <=> D-Glucarate. D-Glucuronolactone + NAD+ + 2 H2O <=> D-Glucarate + NADH + H+ (R02957, EC 1.2.1.3). Catalysed by aldehyde dehydrogenase (NAD+): C3F35_08955.
* D-Glucarate <=> 5-Dehydro-4-deoxy-D-glucarate. D-Glucarate <=> 5-Dehydro-4-deoxy-D-glucarate + H2O (R02752, EC 4.2.1.40). Catalysed by glucarate dehydratase: gudD (C3F35_16405).
* 2,5-Dioxopentanoate <=> 2-Oxoglutarate. 2,5-Dioxopentanoate + NADP+ + H2O <=> 2-Oxoglutarate + NADPH + H+ (R00264, EC 1.2.1.3). Catalysed by aldehyde dehydrogenase (NAD+): C3F35_08955.
* 5-Dehydro-4-deoxy-D-glucarate <=> 2-Hydroxy-3-oxopropanoate + Pyruvate. 5-Dehydro-4-deoxy-D-glucarate <=> Pyruvate + 2-Hydroxy-3-oxopropanoate (R02754, EC 4.1.2.20). Catalysed by 2-dehydro-3-deoxyglucarate aldolase: C3F35_14860.
* 2-Hydroxy-3-oxopropanoate + Pyruvate <=> 2-Dehydro-3-deoxy-D-glucarate (R03277, EC 4.1.2.20). Catalysed by 2-dehydro-3-deoxyglucarate aldolase: C3F35_14860.
* D-Glucarate <=> 2-Dehydro-3-deoxy-D-glucarate. D-Glucarate <=> 2-Dehydro-3-deoxy-D-glucarate + H2O (R08056, EC 4.2.1.40). Catalysed by glucarate dehydratase: gudD.
* D-Galactarate <=> 5-Dehydro-4-deoxy-D-glucarate. D-Galactarate <=> 5-Dehydro-4-deoxy-D-glucarate + H2O (R05608, EC 4.2.1.42). Catalysed by galactarate dehydratase: garD (C3F35_14850).

This pathway is Ascorbate and aldarate metabolism - Leclercia sp. LSNIH3.
KEGG pathway leh00053
Class: Metabolism > Carbohydrate metabolism

Modules complete in this genome:
* Ascorbate degradation, ascorbate => D-xylulose-5P (M00550)
* UDP-GlcA/GalA biosynthesis, UDP-Glc => UDP-GlcA => UDP-GalA (M00999)
